One subsystem of 548.605 (emmamglass/ProbioticsAndWomensHealth), a genome-scale metabolic model of Klebsiella aerogenes: 3 reactions and 3 genes.
The model file names no subsystems; reactions are grouped by the subsystem or pathway that their identifiers have in BiGG, VMH, KEGG or MetaCyc, so a group may be only a fragment of its pathway.
Identifiers like taf:THA_730 are KEGG genes, often of other species, which seem to stand in for this genome's matching genes.

reaction | equation | compartment | EC | gene rule | PMID
Acyl-Coa Oxidase | O2 + Hexanoyl-CoA -> H2O2 + (2E)-Hexenoyl-CoA | cytosol | 1.3.3.6 | taf:THA_730 or eae:EAE_11870 or rop:ROP_26640 | -
Acyl-Coa Oxidase | O2 + Myristoyl-CoA -> H2O2 + (2E)-Tetradecenoyl-CoA | cytosol | 1.3.3.6 | eae:EAE_11870 or rop:ROP_26640 | -
Acyl-Coa Oxidase | O2 + Palmitoyl-CoA -> H2O2 + (2E)-Hexadecenoyl-CoA | cytosol | 1.3.3.6 | eae:EAE_11870 or rop:ROP_26640 | -

Genes: taf:THA_730, eae:EAE_11870, rop:ROP_26640

Subsystem: fatty acid beta-oxidation II (peroxisome)